Propanoate metabolism in an unnamed organism
Subsystem of iJB785 (BioModels BIOMD0000001083), a genome-scale metabolic model of an unnamed organism. It holds 1 reaction and 4 genes.
The model assigns no subsystems; reactions are grouped by the KEGG pathway of their KEGG reaction, so a group may be only a fragment of its pathway.

1. Acetyl-CoA carboxylase (ACCOAC), EC 6.4.1.2
   Acetyl-CoA + ATP + Bicarbonate => ADP + H+ + Malonyl CoA + Phosphate  (cytosol)
   Genes: SYNPCC7942_RS07060 and SYNPCC7942_RS08145 and SYNPCC7942_RS09925 and SYNPCC7942_RS13030